A KEGG organism pathway
Organism: Klebsiella michiganensis RC10 (Prokaryotes > Bacteria > Enterobacteria > Klebsiella)
Derived from the reference map by orthology, which does not show that the pathway is active here.

Interactions and regulation (reference wiring, genes placed by orthology):
* VW41_17205 [iscS] activates sseA/VW41_11570 [TST].
* VW41_17205 [iscS] activates VW41_22385 [tusA].
* VW41_22385 [tusA] activates VW41_21800 [tusD].
* VW41_21800 [tusD] activates VW41_21795 [tusC] and VW41_07475 [tusE].
* VW41_07475 [tusE] activates mnmA by binding.
* moaD binds VW41_15095 [moeB].
* moaD activates moaE.
* VW41_08825 [ynjE] is linked to VW41_17205 [iscS] (relation type not given).
* VW41_17205 [iscS] activates VW41_15095 [moeB].
* VW41_21790 [tusB] activates VW41_21795 [tusC].
* VW41_17205 [iscS] activates VW41_04795 [thiI].
* VW41_04795 [thiI] binds VW41_18145 [thiF].
* VW41_18150 [thiS] activates VW41_18145 [thiF].

Genes:
* VW41_17205: cysteine desulfurase [K04487; EC 2.8.1.7]
* sseA (VW41_17155): 3-mercaptopyruvate sulfurtransferase [K01011; EC 2.8.1.1, 2.8.1.2]
* VW41_11570: sulfurtransferase [K01011; EC 2.8.1.1, 2.8.1.2]
* VW41_22385: sulfur transfer protein SirA [K04085; EC 2.8.1.-]
* VW41_21790: sulfur transfer complex subunit TusB [K07237]
* VW41_21795: sulfur relay protein TusC [K07236]
* VW41_21800: sulfur transfer complex subunit TusD [K07235; EC 2.8.1.-]
* VW41_07475: sulfur transfer protein TusE [K11179; EC 2.8.1.-]
* mnmA (VW41_08485): tRNA 2-thiouridylase [K00566; EC 2.8.1.13]
* moaE (VW41_06245): molybdopterin guanine dinucleotide biosynthesis protein MoaE [K03635; EC 2.8.1.12]
* moaA (VW41_06225): molybdenum cofactor biosynthesis protein A [K03639; EC 4.1.99.22]
* moaD (VW41_06240): molybdopterin synthase small subunit [K03636]
* VW41_08825: thiosulfate sulfurtransferase [K21028; EC 2.8.1.11]
* VW41_15095: molybdopterin-synthase adenylyltransferase [K21029; EC 2.7.7.80]
* moaC (VW41_06235): molybdenum cofactor biosynthesis protein MoaC [K03637; EC 4.6.1.17]
* mogA (VW41_03150): molybdenum cofactor biosynthesis protein MogA [K03831; EC 2.7.7.75]
* VW41_06230: molybdopterin biosynthesis protein B [K03638; EC 2.7.7.75]
* VW41_04795: tRNA s(4)U8 sulfurtransferase [K03151; EC 2.8.1.4]
* VW41_18150: thiamine biosynthesis protein ThiS [K03154]
* VW41_18145: molybdopterin biosynthesis protein MoeB [K03148; EC 2.7.7.73]

Name of this pathway: Sulfur relay system - Klebsiella michiganensis RC10
KEGG pathway kmi04122
Class: Genetic Information Processing > Folding, sorting and degradation
